MetaCyc:NAD salvage pathway V (PNC V cycle) in an organism or community that the file does not name
Subsystem of Model Exported from COBRA Toolbox (emilpaulitz/PCM), a genome-scale metabolic model of an organism or community that the file does not name. It holds 4 reactions.

reaction | equation | compartment | EC | gene rule | PMID
R00257: deamido-NAD+:L-glutamine amido-ligase (AMP-forming) | H2O, water + Adenosine 5-triphosphate + Glutamine + Deamino-NAD+ + 0.447731 prot_standard => Adenosine 5-monophosphate + Diphosphate, Pyrophosphate + Glutamate + H+, proton + Nicotinamide adenine dinucleotide | chloroplast | 6.3.5.1 | - | -
R01268: nicotinamide amidohydrolase | H2O, water + H+, proton + Nicotinamide + 0.447731 prot_standard => Nicotinate + Ammonia | chloroplast | 3.5.1.19 | - | -
R01724: 5-phospho-alpha-D-ribose 1-diphosphate:nicotinate ligase (ADP, diphosphate-forming) | H2O, water + Adenosine 5-triphosphate + Nicotinate + 5-Phosphoribosyl 1-pyrophosphate + 0.447731 prot_standard => Adenosine 5-diphosphate + Orthophosphate + Diphosphate, Pyrophosphate + H+, proton + Nicotinic acid ribonucleotide | chloroplast | 6.3.4.21 | - | -
R03005: ATP:nicotinamide-nucleotide adenylyltransferase | Adenosine 5-triphosphate + H+, proton + Nicotinic acid ribonucleotide + 0.447731 prot_standard => Diphosphate, Pyrophosphate + Deamino-NAD+ | chloroplast | 2.7.7.1, 2.7.7.18 | - | -